SRR9275246.asm1 (Gibbons-Lab/2021_microbiome_course_data): Reactions with no subsystem
Organism: an organism or community that the file does not name
43 reactions and 26 genes.

1. Aryl alcohol dehydrogenase (AALDH)
   Nicotinamide adenine dinucleotide - reduced + Phenylacetaldehyde <=> Nicotinamide adenine dinucleotide + Phenylethyl alcohol  (cytosol)

2. Phosphomethylpyrimidine synthase (AHMMPS2)
   5-amino-1-(5-phospho-D-ribosyl)imidazole + S-Adenosyl-L-methionine => 4-Amino-2-methyl-5-phosphomethylpyrimidine + Carbon monoxide + 5'-Deoxyadenosine + Formate + H+ + L-Methionine  (cytosol)
   Genes: k141_30_96

3. 4-amino-5-hydroxymethyl-2-methylpyrimidine 5-phosphotransferase (ATP) (AHMMPDPT)
   4-Amino-2-methyl-5-phosphomethylpyrimidine + ATP => 2-Methyl-4-amino-5-hydroxymethylpyrimidine diphosphate + ADP + H+  (cytosol)

4. Biomass reaction (Growth)
   0.000223 10-Formyltetrahydrofolate + 0.513689 L-Alanine + 0.000223 S-Adenosyl-L-methionine + 0.295792 L-Arginine + 0.241055 L-Asparagine + 0.241055 L-Aspartate + 54.1248 ATP + 0.005205 Calcium + 0.005205 Chloride + 0.000576 Coenzyme A + 0.0001 Co2+ + 0.133508 CTP + 0.000709 Copper + 0.09158 L-Cysteine + 0.026166 DATP + 0.027017 DCTP + 0.027017 DGTP + 0.026166 DTTP + 0.000223 Flavin adenine dinucleotide oxidized + 0.006715 Fe2+ + 0.007808 Iron (Fe3+) + 0.26316 L-Glutamine + 0.26316 L-Glutamate + 0.612638 Glycine + 0.215096 GTP + 48.6015 H2O + 0.094738 L-Histidine + 0.290529 L-Isoleucine + 0.195193 Potassium + 0.450531 L-Leucine + 0.343161 L-Lysine + 0.153686 L-Methionine + 0.008675 Magnesium + 0.000223 5,10-Methylenetetrahydrofolate + 0.000691 Manganese + 0.0001 Menaquinol 8 + 0.001831 Nicotinamide adenine dinucleotide + 0.000447 Nicotinamide adenine dinucleotide phosphate + 0.185265 L-Phenylalanine + 0.221055 L-Proline + 0.000223 Pyridoxal 5'-phosphate + 0.000223 Riboflavin C17H20N4O6 + 0.215792 L-Serine + 0.004338 Sulfate + 0.000223 5,6,7,8-Tetrahydrofolate + 0.000223 Thiamine diphosphate + 0.253687 L-Threonine + 0.056843 L-Tryptophan + 0.137896 L-Tyrosine + 0.1 Undecaprenyl-diphospho-N-acetylmuramoyl-(N-acetylglucosamine)-L-ala-D-glu-meso-2,6-diaminopimeloyl-D-ala-D-ala + 0.144104 UTP + 0.423162 L-Valine + 0.000341 Zinc => 53.95 ADP + 53.95 H+ + 53.9457 Phosphate + 0.773903 Diphosphate  (cytosol)

5. Phosphoribosylaminoimidazole carboxylase (AIRCra)
   5-amino-1-(5-phospho-D-ribosyl)imidazole + ATP + CO2 + H2O => 5-Carboxyamino-1-(5-phospho-D-ribosyl)imidazole + ADP + 2 H+ + Phosphate  (cytosol)
   Genes: k141_10_102

6. Phosphoribosylaminoimidazole carboxymutase (AIRCrb)
   5-Carboxyamino-1-(5-phospho-D-ribosyl)imidazole => 5-amino-1-(5-phospho-D-ribosyl)imidazole-4-carboxylate  (cytosol)
   Genes: k141_10_103

7. Anthranilate synthase (NH3) (ANSN)
   Chorismate + Ammonia => Anthranilate + H2O + Pyruvate  (cytosol)
   Genes: k141_20_120 and k141_5_88

8. Pyruvate acetaldehydetransferase (decarboxylating) (ACLSa_1)
   2 H+ + Pyruvate + Thiamine diphosphate => 2-(alpha-Hydroxyethyl)thiamine diphosphate + CO2  (cytosol)
   Genes: k141_29_54 and k141_29_55

9. 2-aceto-2-hydroxybutanoate synthase (ACHBS2)
   2-(alpha-Hydroxyethyl)thiamine diphosphate + 2-Oxobutanoate => (S)-2-Aceto-2-hydroxybutanoate + H+ + Thiamine diphosphate  (cytosol)
   Genes: k141_29_54 and k141_29_55

10. PDC
   2-(alpha-Hydroxyethyl)thiamine diphosphate <=> Acetaldehyde + Thiamine diphosphate  (cytosol)

11. Acetolactate synthase (ACLSb_1)
   2-(alpha-Hydroxyethyl)thiamine diphosphate + Pyruvate => (S)-2-Acetolactate + H+ + Thiamine diphosphate  (cytosol)
   Genes: k141_29_54 and k141_29_55

12. L-asparaginase (ASNN_1)
   L-Asparagine + H2O => L-Aspartate + H+ + Ammonia  (cytosol)
   Genes: k141_7_20

13. L-aspartate oxidase (deaminating; oxaloacetate) (ASPO5_2)
   L-Aspartate + H2O + O2 => Hydrogen peroxide + H+ + Ammonia + Oxaloacetate  (cytosol)
   Genes: k141_30_216

14. CTP synthase (NH3) (CTPS1_2)
   ATP + Ammonia + UTP => ADP + CTP + H+ + Phosphate  (cytosol)
   Genes: k141_11_75

15. FGFT
   N2-Formyl-N1-(5-phospho-D-ribosyl)glycinamide + 2 H+ + 5,6,7,8-Tetrahydrofolate => N1-(5-Phospho-D-ribosyl)glycinamide + H2O + 5,10-Methenyltetrahydrofolate  (cytosol)
   Genes: k141_10_74

16. MTAM_1
   5-Formyltetrahydrofolate + H+ <=> H2O + 5,10-Methenyltetrahydrofolate  (cytosol)

17. Glutamine synthetase (GLNS_1)
   ATP + L-Glutamate + Ammonia => ADP + L-Glutamine + Phosphate  (cytosol)
   Genes: k141_30_303

18. Glutamyl tRNA synthetase (GLUTRS_2)
   ATP + L-Glutamate + TRNA (Glu) => AMP + L-Glutamyl-tRNA(Glu) + Diphosphate  (cytosol)
   Genes: k141_20_28

19. Glycine oxidase (GOX)
   Glycine + H2O + O2 => Glyoxylate + Hydrogen peroxide + H+ + Ammonia  (cytosol)
   Genes: k141_25_64

20. Glutaredoxin reductase (GRXR), EC 1.8.4.2
   Glutaredoxin (oxidized) + 2 Reduced glutathione => Glutaredoxin (reduced) + Oxidized glutathione  (cytosol)

21. Carboxylic acid dissociation (H2CO3D2)
   H+ + Bicarbonate <=> Carbonic acid  (cytosol)
   Genes: none (spontaneous)

22. Histidinol dehydrogenase (HISTDa_1)
   L-Histidinol + Nicotinamide adenine dinucleotide => 2 H+ + L-Histidinal + Nicotinamide adenine dinucleotide - reduced  (cytosol)
   Genes: k141_30_140

23. Histidinal dehydrogenase (HISTDb_1)
   H2O + L-Histidinal + Nicotinamide adenine dinucleotide => H+ + L-Histidine + Nicotinamide adenine dinucleotide - reduced  (cytosol)
   Genes: k141_30_140

24. Hydroxymethylbilane synthase (HMBS_1)
   H2O + 4 Porphobilinogen => 4 H+ + Hydroxymethylbilane + 4 Ammonia  (cytosol)

25. 2C-methyl-D-erythritol 2,4 cyclodiphosphate dehydratase (FRDX) (MECDPDH3_syn)
   2-C-methyl-D-erythritol 2,4-cyclodiphosphate + 2 Reduced ferredoxin + H+ => 2 Oxidized ferredoxin + 1-hydroxy-2-methyl-2-(E)-butenyl 4-diphosphate + H2O  (cytosol)
   Genes: k141_30_120

26. NADH peroxidase (NADHPO), EC 1.11.1.1
   Hydrogen peroxide + H+ + Nicotinamide adenine dinucleotide - reduced => 2 H2O + Nicotinamide adenine dinucleotide  (cytosol)
   Genes: k141_24_22 or k141_27_70 or (k141_27_70 and k141_27_71)

27. NADH oxidase (NOX), EC 1.6.3.1, 1.6.3.3
   H+ + Nicotinamide adenine dinucleotide - reduced + O2 => Hydrogen peroxide + Nicotinamide adenine dinucleotide  (cytosol)
   Genes: k141_24_22

28. Phosphonate hydrogenase (periplasm) (PPTHpp)
   H2O + Phosphonate => Hydrogen + Phosphate  (periplasm)
   Genes: k141_25_90

29. Prenyl transferase (PREN)
   Farnesyl diphosphate + 4 Isopentenyl diphosphate => All-trans-Heptaprenyl diphosphate + 4 Diphosphate  (cytosol)
   Genes: k141_10_33

30. L-threonine deaminase (THRD_L_1)
   L-Threonine => 2-Oxobutanoate + H+ + Ammonia  (cytosol)
   Genes: k141_27_1

31. Tryptophan synthase (TRPS3_1)
   C'-(3-Indolyl)-glycerol 3-phosphate => Glyceraldehyde 3-phosphate + Indole  (cytosol)
   Genes: k141_6_24 and k141_6_25

32. Tryptophan synthase (TRPS2_1)
   Indole + L-Serine <=> H2O + L-Tryptophan  (cytosol)
   Genes: k141_6_24 and k141_6_25

33. Aromatic amino acid aminotransferase phenylalanine (araphe3)
   Indolepyruvate + L-Phenylalanine <=> Phenylpyruvate + L-Tryptophan  (cytosol)
   Genes: k141_19_199

34. Aromatic amino acid aminotransferase phenylalanine (araphe1)
   4-Methyl-2-oxopentanoate + L-Phenylalanine <=> L-Leucine + Phenylpyruvate  (cytosol)
   Genes: k141_19_199

35. Aromatic amino acid aminotransferase tryptophan (aratry1)
   4-Methyl-2-oxopentanoate + L-Tryptophan <=> Indolepyruvate + L-Leucine  (cytosol)
   Genes: k141_19_199

36. Aromatic amino acid aminotransferase tryptophan (aratry2)
   (S)-3-Methyl-2-oxopentanoate + L-Tryptophan <=> L-Isoleucine + Indolepyruvate  (cytosol)
   Genes: k141_19_199

37. Aromatic amino acid aminotransferase phenylalanine (araphe2)
   (S)-3-Methyl-2-oxopentanoate + L-Phenylalanine <=> L-Isoleucine + Phenylpyruvate  (cytosol)
   Genes: k141_19_199

38. Aromatic amino acid aminotransferase tyrosine (aratyr2)
   (S)-3-Methyl-2-oxopentanoate + L-Tyrosine <=> 3-(4-Hydroxyphenyl)pyruvate + L-Isoleucine  (cytosol)
   Genes: k141_19_199

39. Aromatic amino acid aminotransferase tyrosine (aratyr1)
   4-Methyl-2-oxopentanoate + L-Tyrosine <=> 3-(4-Hydroxyphenyl)pyruvate + L-Leucine  (cytosol)
   Genes: k141_19_199

40. Aromatic amino acid aminotransferase tyrosine (aratyr3)
   Phenylpyruvate + L-Tyrosine <=> 3-(4-Hydroxyphenyl)pyruvate + L-Phenylalanine  (cytosol)
   Genes: k141_19_199

41. Aromatic amino acid aminotransferase tyrosine (aratyr4)
   Indolepyruvate + L-Tyrosine <=> 3-(4-Hydroxyphenyl)pyruvate + L-Tryptophan  (cytosol)
   Genes: k141_19_199

42. L-phenylalanine oxidoreductase (decarboxylating) (PHEOR)
   O2 + L-Phenylalanine => CO2 + H2O + 2 Phenylacetamide  (cytosol)

43. Amidase (AMID2_1)
   H2O + 2 Phenylacetamide => H+ + Ammonia + Phenylacetic acid  (cytosol)
   Genes: k141_19_206

Genes: k141_29_54, k141_29_55, k141_30_96, k141_10_102, k141_10_103, k141_19_206, k141_20_120, k141_5_88, k141_7_20, k141_30_216, k141_11_75, k141_10_74, k141_30_303, k141_20_28, k141_25_64, k141_30_140, k141_30_120, k141_24_22, k141_27_70, k141_27_71, k141_25_90, k141_10_33, k141_27_1, k141_6_24, k141_6_25, k141_19_199